One subsystem of Eubacterium rectale ERR1022318 (petemeng/metagenomics-best-practices), a genome-scale metabolic model of an organism or community that the file does not name: 8 reactions and 6 genes.
The model file names no subsystems; reactions are grouped by the subsystem or pathway that their identifiers have in BiGG, VMH, KEGG or MetaCyc, so a group may be only a fragment of its pathway.

1. dihydrofolate reductase, EC 1.5.1.3
   7,8-Dihydrofolate + Nicotinamide adenine dinucleotide phosphate ⇌ Folate + Nicotinamide adenine dinucleotide phosphate - reduced  (cytosol)
   Genes: ERR1022318.contigs.RAST.CDS.2814

2. TetrahydrofolateL-glutamate gamma-ligase (ADP-forming), EC 6.3.2.17
   ATP + L-glutamate + 5,6,7,8-Tetrahydrofolate → ADP + proton + hydrogenphosphate + Tetrahydrofolyl-[Glu](2)  (cytosol)
   Genes: ERR1022318.contigs.RAST.CDS.2615 and ERR1022318.contigs.RAST.CDS.2615

3. 5-Formethyltetrahydrofolate Cyclo-Ligase, EC 6.3.3.2
   5-formyltetrahydrofolate(2-) + ATP → ADP + 5,10-Methenyltetrahydrofolate + hydrogenphosphate  (cytosol)
   Genes: ERR1022318.contigs.RAST.CDS.783

4. Methenyltetrahydrofolate Cyclohydrolase, EC 3.5.4.9
   Water + 5,10-Methenyltetrahydrofolate ⇌ 10-Formyltetrahydrofolate + proton  (cytosol)
   Genes: ERR1022318.contigs.RAST.CDS.2958 or (ERR1022318.contigs.RAST.CDS.2959 and ERR1022318.contigs.RAST.CDS.2959)

5. Folylpolyglutamate Synthetase (10Fthf), EC 6.3.2.17
   10-Formyltetrahydrofolate + ATP + 4 L-glutamate → 10-formyltetrahydrofolate-[Glu](5) + ADP + 3 Water + proton + hydrogenphosphate  (cytosol)
   Genes: ERR1022318.contigs.RAST.CDS.2615 and ERR1022318.contigs.RAST.CDS.2615

6. Methylenetetrahydrofolate Dehydrogenase (NADP), EC 1.5.1.5
   5,10-Methylenetetrahydrofolate + Nicotinamide adenine dinucleotide phosphate ⇌ 5,10-Methenyltetrahydrofolate + Nicotinamide adenine dinucleotide phosphate - reduced  (cytosol)
   Genes: ERR1022318.contigs.RAST.CDS.2959 and ERR1022318.contigs.RAST.CDS.2959

7. Formate-Tetrahydrofolate Ligase, EC 6.3.2.17
   ATP + Formate + 5,6,7,8-Tetrahydrofolate → 10-Formyltetrahydrofolate + ADP + hydrogenphosphate  (cytosol)
   Genes: ERR1022318.contigs.RAST.CDS.2958

8. methylenetetrahydrofolate reductase NADPH2, EC 1.5.1.20
   5-Methyltetrahydrofolate + Nicotinamide adenine dinucleotide phosphate ⇌ 2 proton + 5,10-Methylenetetrahydrofolate + Nicotinamide adenine dinucleotide phosphate - reduced  (cytosol)
   Genes: ERR1022318.contigs.RAST.CDS.1727

Subsystem: Folate Metabolism